Ubiquinone and other terpenoid-quinone biosynthesis in Clostridium culturomicsense CL 6
Subsystem of AGORA2 Clostridium culturomicsense CL 6, a genome-scale metabolic model of Clostridium culturomicsense CL 6, version 2.01. It holds 9 reactions.

- 2-Octaprenyl-6-methoxyphenol + 2 ATP + 3 Water + Nicotinamide adenine dinucleotide -> 2-Octaprenyl-6-methoxy-1,4-benzoquinol + 2 ADP + 3 proton + Nicotinamide adenine dinucleotide - reduced + 2 hydrogenphosphate in the cytosol. 2-octaprenyl-6-methoxyphenol hydroxylase (anaerobic) (EC 1.14.13.-), no gene assigned.
- 2-Octaprenyl-6-methoxy-1,4-benzoquinol + S-Adenosyl-L-methionine -> 2-Octaprenyl-3-methyl-6-methoxy- 1,4-benzoquinol + S-Adenosyl-L-homocysteine + proton in the cytosol. 2-Octaprenyl-6-methoxy-benzoquinol methylase (EC 2.1.1.201), no gene assigned.
- 2-Octaprenyl-3-methyl-6-methoxy- 1,4-benzoquinol + 2 ATP + 3 Water + Nicotinamide adenine dinucleotide -> 2-Octaprenyl-3-methyl-5-hydroxy-6-methoxy-1,4-benzoquinol + 2 ADP + 3 proton + Nicotinamide adenine dinucleotide - reduced + 2 hydrogenphosphate in the cytosol. 2-Octaprenyl-3-methyl-6-methoxy-1,4-benzoquinol hydroxylase (anaerobic) (EC 1.14.13.-), no gene assigned.
- 2-Octaprenyl-3-methyl-5-hydroxy-6-methoxy-1,4-benzoquinol + S-Adenosyl-L-methionine -> S-Adenosyl-L-homocysteine + proton + Ubiquinol-8 in the cytosol. 3-Dimethylubiquinonol 3-methyltransferase (EC 2.1.1.64), no gene assigned.
- S-Adenosyl-L-homocysteine + proton + Menaquinone 7 -> 2-Demethylmenaquinone 7 + S-Adenosyl-L-methionine in the cytosol. S-adenosylmethione:2-demthylmenaquinone methyltransferase (menaquinone 7), reversed (EC 2.1.1.163), no gene assigned.
- 2-Demethylmenaquinone 7 + Carbon dioxide + Nicotinamide adenine dinucleotide - reduced + Diphosphate -> 1,4-Dihydroxy-2-naphthoate + all-trans-Heptaprenyl diphosphate + Nicotinamide adenine dinucleotide in the cytosol. 1,4-dihydroxy-2-naphthoate polyprenyltransferase (EC 2.5.1.74), no gene assigned.
- 1,4-Dihydroxy-2-naphthoate + proton + all-trans-Octaprenyl diphosphate -> 2-Demethylmenaquinol 8 + Carbon dioxide + Diphosphate in the cytosol. 1,4-dihydroxy-2-naphthoate octaprenyltransferase (EC 2.5.1.74), no gene assigned.
- 2-Demethylmenaquinol 8 + S-Adenosyl-L-methionine -> S-Adenosyl-L-homocysteine + proton + Menaquinol 8 in the cytosol. S-adenosylmethione:2-demthylmenaquinole methyltransferase (menaquinone 8) (EC 2.1.1.163), no gene assigned.
- 2-Octaprenylphenol + 2 ATP + 3 Water + Nicotinamide adenine dinucleotide -> 2-Octaprenyl-6-hydroxyphenol + 2 ADP + 3 proton + Nicotinamide adenine dinucleotide - reduced + 2 hydrogenphosphate in the cytosol. 2-Octaprenylphenol hydroxylase (anaerobic), no gene assigned.